A KEGG organism pathway
Organism: Amedibacterium intestinale 9CBEGH2 (Prokaryotes > Bacteria > other Bacillota > Amedibacterium)
Projected from a reference pathway through KEGG orthologs, so not all of it need apply to this organism.

Reactions
- 2-Carboxy-2,5-dihydro-5-oxofuran-2-acetate <=> 2-Oxo-2,3-dihydrofuran-5-acetate. 2-Carboxy-2,5-dihydro-5-oxofuran-2-acetate <=> 2-Oxo-2,3-dihydrofuran-5-acetate + CO2 (R03470, EC 4.1.1.44). Catalysed by 4-carboxymuconolactone decarboxylase: A9CBEGH2_18390.
- (S)-3-Hydroxybutanoyl-CoA => Acetoacetyl-CoA. (S)-3-Hydroxybutanoyl-CoA + NADP+ <=> Acetoacetyl-CoA + NADPH + H+ (R01976, EC 1.1.1.157). Catalysed by 3-hydroxybutyryl-CoA dehydrogenase: A9CBEGH2_04210.
- Acetoacetyl-CoA => Acetyl-CoA. 2 Acetyl-CoA <=> CoA + Acetoacetyl-CoA (R00238, EC 2.3.1.9). Catalysed by acetyl-CoA C-acetyltransferase: A9CBEGH2_04170.

Name of this pathway: Benzoate degradation - Amedibacterium intestinale 9CBEGH2
KEGG pathway absi00362
Class: Metabolism > Xenobiotics biodegradation and metabolism
